blankName (saracardoso/Metabolic_Models): Arginine and proline metabolism
Organism: Homo sapiens
65 reactions and 53 genes.

- citrulline + H+ + Pi -> carbamoyl-phosphate + ornithine in the mitochondria. MAR03809 (EC 2.1.3.3), encoded by OTC. PMID 12788037, 893420. Rhea 19516, 19513; KEGG R01398; MetaNetX MNXR102137. Closed in the default model.
- AKG + ornithine <-> glutamate + L-glutamate 5-semialdehyde in the mitochondria. MAR03807 (EC 2.6.1.13), encoded by OAT. PMID 11465067, 3816496, 6819292. KEGG R00667; MetaNetX MNXR102220.
- glutamate + 2 H+ + NADH -> H2O + L-glutamate 5-semialdehyde + NAD+ in the mitochondria. MAR03806 (EC 1.5.1.12), encoded by ALDH4A1. PMID 1286669, 2211729. Rhea 30238, 30235; KEGG R00245; MetaNetX MNXR103352. Closed in the default model.
- ATP + glutamate -> ADP + glutamyl-5-phosphate in the mitochondria. MAR03895 (EC 2.7.2.11), encoded by ALDH18A1. PMID 10736367, 8761662. KEGG R00239; MetaNetX MNXR100277.
- glutamyl-5-phosphate + H+ + NADPH -> L-glutamate 5-semialdehyde + NADP+ + Pi in the mitochondria. MAR03897 (EC 1.2.1.41), encoded by ALDH18A1. PMID 10736367, 8761662. KEGG R03313; MetaNetX MNXR99896.
- acetyl-CoA + glutamate -> CoA + H+ + N-acetyl-L-glutamate in the mitochondria. MAR08416, encoded by NAGS. Rhea 24293, 24292; KEGG R00259; MetaNetX MNXR95259. Closed in the default model.
- arginine + H2O -> ornithine + urea in the cytosol. MAR03816 (EC 3.5.3.1), encoded by ARG2 or ARG1. PMID 12055339, 3583682, 743206, 9144563. KEGG R00551; MetaNetX MNXR95945. Closed in the default model.
- H+ + ornithine -> CO2 + putrescine in the cytosol. MAR04212 (EC 4.1.1.17), encoded by ODC1. PMID 10623504, 15670771, 6853503, 8608396. Rhea 22965, 22964; KEGG R00670; MetaNetX MNXR102209.
- putrescine + S-adenosylmethioninamine -> 5-methylthioadenosine + H+ + spermidine in the cytosol. MAR04075 (EC 2.5.1.16), encoded by SRM. PMID 2730590, 3109311. Rhea 12722, 12721; KEGG R01920; MetaNetX MNXR95860.
- 5-methylthioadenosine + Pi -> adenine + methylthioribose-1p in the cytosol. MAR05384 (EC 2.4.2.28), encoded by MTAP. PMID 1903946, 415762, 5378381, 7732755. Rhea 11853, 11852; KEGG R01402; MetaNetX MNXR101745.
- S-adenosylmethioninamine + spermidine -> 5-methylthioadenosine + H+ + spermine in the cytosol. MAR04077 (EC 2.5.1.16, 2.5.1.22), encoded by SMS or SRM. PMID 2730590, 3109311. KEGG R02869; MetaNetX MNXR96042.
- CoA + H+ + N1-acetylspermidine <-> acetyl-CoA + spermidine in the cytosol. MAR06938 (EC 2.3.1.57), encoded by SAT1 or SAT2. PMID 10978316. MetaNetX MNXR104491.
- CoA + H+ + N8-acetylspermidine <-> acetyl-CoA + spermidine in the cytosol. MAR06940, no gene assigned. MetaNetX MNXR104492.
- acetyl-CoA + putrescine -> CoA + H+ + N-acetylputrescine in the cytosol. MAR08603 (EC 2.3.1.57), encoded by SAT1 or SAT2. Rhea 25182, 25181; KEGG R01154; MetaNetX MNXR103335.
- H2O + N-acetylputrescine + O2 -> H+ + H2O2 + N4-acetylaminobutanal + NH3 in the cytosol. MAR08604 (EC 1.4.3.4), encoded by AOC1 or MAOB or AOC3 or AOC2 or MAOA. KEGG R04025; MetaNetX MNXR95900.
- H2O + N4-acetylaminobutanal + NAD+ -> 4-acetamidobutanoate + 2 H+ + NADH in the cytosol. MAR08605 (EC 1.2.1.3), encoded by ALDH3A2 or ALDH2 or ALDH1B1 or ALDH9A1 or ALDH7A1. KEGG R05050; MetaNetX MNXR101805.
- dehydrospermidine + H+ + NADH <-> NAD+ + spermidine in the cytosol. MAR06965 (EC 2.5.1.46), encoded by DHPS. PMID 9188485, 9188485, 9188485, 9188485. Rhea 19908, 19905; KEGG R07477; MetaNetX MNXR103562.
- H2O + O2 + putrescine -> 4-aminobutanal + H+ + H2O2 + NH3 in the cytosol. MAR08606 (EC 1.4.3.22), encoded by AOC1 or AOC2. KEGG R01151; MetaNetX MNXR103334. Closed in the default model.
- H2O + N-acetylornithine <-> acetate + ornithine in the cytosol. MAR08425 (EC 3.5.1.14), encoded by ABHD14A-ACY1 or ACY1. KEGG R00669; MetaNetX MNXR95377.
- arginine + H2O -> citrulline + H+ + NH3 in the cytosol. MAR03832 (EC 3.5.3.6), no gene assigned. KEGG R00552. Closed in the default model.
- CO2 + H2O -> H+ + HCO3- in the mitochondria. MAR03956 (EC 4.2.1.1), encoded by CA5B or CA5A. Rhea 10750, 10748; KEGG R10092; MetaNetX MNXR100482.
- H+ + SAM -> CO2 + S-adenosylmethioninamine in the cytosol. MAR04073 (EC 4.1.1.50), encoded by AMD1. PMID 1764068. Rhea 15982, 15981; KEGG R00178; MetaNetX MNXR95455.
- arginine + H+ + NADPH + O2 -> H2O + N-(omega)-hydroxyarginine + NADP+ in the cytosol. MAR04190 (EC 1.14.13.39), encoded by NOS2 or NOS1 or NOS3. PMID 11125020, 7515853. KEGG R00558; MetaNetX MNXR102006, MNXR106582. Closed in the default model.
- 2 N-(omega)-hydroxyarginine + NADPH + 2 O2 -> 2 citrulline + H+ + 2 H2O + NADP+ + 2 NO in the cytosol. MAR03993 (EC 1.14.13.39), encoded by NOS2 or NOS1 or NOS3. KEGG R00111; MetaNetX MNXR102007, MNXR106395. Closed in the default model.
- arginine + H+ -> agmatine + CO2 in the mitochondria. MAR04191 (EC 4.1.1.19), encoded by AZIN2. PMID 10800966, 14738999. KEGG R00566; MetaNetX MNXR95940. Closed in the default model.
- agmatine + H2O -> putrescine + urea in the mitochondria. MAR04424 (EC 3.5.3.11), encoded by AGMAT. PMID 11804860, 14648699. Rhea 13930, 13929; KEGG R01157; MetaNetX MNXR95554.
- H+ + ornithine -> CO2 + putrescine in the extracellular. MAR04422 (EC 4.1.1.17), encoded by ODC1. PMID 10623504, 15670771, 6853503, 8608396. Rhea 22965, 22964; KEGG R00670; MetaNetX MNXR102209.
- H2O + O2 + putrescine -> 4-aminobutanal + H+ + H2O2 + NH3 in the extracellular. MAR04423 (EC 1.4.3.10, 1.4.3.6), encoded by AOC1 or AOC3 or AOC2. PMID 12072962, 15795708, 17006978, 6403048. KEGG R01151; MetaNetX MNXR103334. Closed in the default model.
- creatine + H+ + SAH <-> guanidinoacetate + SAM in the cytosol. MAR04583 (EC 2.1.1.2), encoded by GAMT. PMID 11165387, 12969151, 13192118, 15465786, 8547310. KEGG R01883; MetaNetX MNXR107215, MNXR99917.
- H2O + O2 + spermine -> H+ + H2O2 + NH3 + spermine monoaldehyde in the extracellular. MAR06932 (EC 1.4.3.6, 1.4.3.21, 1.4.3.22), encoded by AOC1 or AOC3 or AOC2. PMID 7040832, 10047787. MetaNetX MNXR103467. Closed in the default model.
- H2O + O2 + spermine monoaldehyde -> H+ + H2O2 + NH3 + spermine dialdehyde in the extracellular. MAR06935 (EC 1.4.3.6, 1.4.3.21, 1.4.3.22), encoded by AOC1 or AOC3 or AOC2. PMID 10047787, 7040832. MetaNetX MNXR103472. Closed in the default model.
- H2O + O2 + spermidine -> H+ + H2O2 + NH3 + spermidine monoaldehyde 1 in the extracellular. MAR06942 (EC 1.4.3.6, 1.4.3.21, 1.4.3.22), encoded by AOC1 or AOC3 or AOC2. PMID 10047787, 7040832. MetaNetX MNXR103473. Closed in the default model.
- H2O + O2 + spermidine monoaldehyde 1 -> H+ + H2O2 + NH3 + spermidine dialdehyde in the extracellular. MAR06948 (EC 1.4.3.6, 1.4.3.21, 1.4.3.22), encoded by AOC1 or AOC3 or AOC2. PMID 7040832, 10047787. MetaNetX MNXR103885. Closed in the default model.
- H2O + O2 + spermidine -> H+ + H2O2 + NH3 + spermidine monoaldehyde 2 in the extracellular. MAR06945 (EC 1.4.3.6, 1.4.3.21, 1.4.3.22), encoded by AOC1 or AOC3 or AOC2. PMID 7040832, 10047787. MetaNetX MNXR103468. Closed in the default model.
- H2O + O2 + spermidine monoaldehyde 2 -> H+ + H2O2 + NH3 + spermidine dialdehyde in the extracellular. MAR06951 (EC 1.4.3.6, 1.4.3.21, 1.4.3.22), encoded by AOC1 or AOC3 or AOC2. PMID 10047787, 7040832. MetaNetX MNXR103469. Closed in the default model.
- 1,3-diaminopropane + 1-pyrroline <-> dehydrospermidine in the cytosol. MAR06966 (EC 2.5.1.46), encoded by DHPS. PMID 9188485, 9188485, 9188485, 9188485. MetaNetX MNXR103563.
- arginine + H2O -> ornithine + urea in the mitochondria. MAR08426 (EC 3.5.3.1), encoded by ARG2 or ARG1. KEGG R00551; MetaNetX MNXR95945. Closed in the default model.
- ADP + creatine-phosphate + H+ -> ATP + creatine in the mitochondria. MAR08427 (EC 2.7.3.2), encoded by CKM or CKMT2 or CKB or CKMT1A or CKMT1B. MetaNetX MNXR96757. Closed in the default model.
- creatine-phosphate -> creatinine + Pi in the cytosol. MAR08431, no gene assigned. MetaNetX MNXR96917.
- FAD + sarcosine + THF -> 5,10-methylene-THF + FADH2 + glycine in the mitochondria. MAR08432 (EC 1.5.8.3), encoded by SARDH. MetaNetX MNXR104274.
- 2,3-diketo-5-methylthiopentyl-1-phosphate + H2O + O2 -> 4-methylthio-2-oxobutanoic acid + formate + 2 H+ + Pi in the cytosol. 2, 3-Diketo-5-Methylthio-1-Phosphopentane Degradation Reaction, no gene assigned. PMID 2543672. MetaNetX MNXR97497. Closed in the default model.
- 4-methylthio-2-oxobutanoic acid + glutamine + 2 H+ -> glutamate + methionine in the cytosol. MAR08607, no gene assigned. MetaNetX MNXR105128. Closed in the default model.
- arginine + 2 NADPH + 2 O2 -> citrulline + 2 H2O + 2 NADP+ + NO in the cytosol. L-Arginine, NADPH:Oxygen Oxidoreductase (Nitric-Oxide-Forming) (EC 1.14.13.39), encoded by NOS2 or NOS1 or NOS3. PMID 11125020, 7515853.
- 1-pyrroline-5-carboxylate + H+ + H2O -> L-glutamate 5-semialdehyde in the cytosol. MAR03819 (EC 1.5.1.12), encoded by ALDH4A1. KEGG R03314; MetaNetX MNXR99897. Closed in the default model.
- 1-pyrroline-5-carboxylate + H+ + H2O -> L-glutamate 5-semialdehyde in the mitochondria. MAR03820 (EC 1.5.1.12), encoded by ALDH4A1. PMID 1286669, 2211729, 8621661. KEGG R03314; MetaNetX MNXR99897. Closed in the default model.
- 1-pyrroline-5-carboxylate + 2 H+ + NADPH -> NADP+ + proline in the cytosol. MAR03833 (EC 1.5.1.2), encoded by PYCR3 or PYCR2 or PYCR1 or LEFTY1. PMID 12514185, 2722838, 3768405, 6250440. KEGG R01251; MetaNetX MNXR102302. Closed in the default model.
- AKG + O2 + proline -> CO2 + succinate + trans-4-hydroxy-L-proline in the cytosol. MAR04776 (EC 1.14.11.2), encoded by P4HA2 or P4HA1 or P4HA3. KEGG R01252; MetaNetX MNXR103186. Closed in the default model.
- NAD+ + trans-4-hydroxy-L-proline -> 2 H+ + L-1-pyrroline-3-hydroxy-5-carboxylate + NADH in the cytosol. MAR04778 (EC 1.5.1.2), encoded by PYCR3 or PYCR2 or PYCR1 or LEFTY1. PMID 12514185, 3768405, 6250440, 675382. KEGG R03291; MetaNetX MNXR100698. Closed in the default model.
- NADP+ + trans-4-hydroxy-L-proline -> 2 H+ + L-1-pyrroline-3-hydroxy-5-carboxylate + NADPH in the cytosol. MAR04780 (EC 1.5.1.2), encoded by PYCR3 or PYCR2 or PYCR1 or LEFTY1. PMID 12514185, 3768405, 6250440, 675382. KEGG R03293; MetaNetX MNXR100699. Closed in the default model.
- FAD + proline -> 1-pyrroline-5-carboxylate + FADH2 + H+ in the cytosol. MAR08610 (EC 1.5.99.8), encoded by PRODH2. KEGG R10507; MetaNetX MNXR103187. Closed in the default model.
- 1-pyrroline-5-carboxylate + 2 H+ + NADH -> NAD+ + proline in the cytosol. MAR03835 (EC 1.5.1.2), encoded by PYCR3 or PYCR2 or PYCR1 or LEFTY1. PMID 12376638, 12514185, 16730026, 3768405, 6250440, 9003320. KEGG R01248; MetaNetX MNXR102303. Closed in the default model.
- 1-pyrroline-5-carboxylate + 2 H+ + NADH -> NAD+ + proline in the mitochondria. MAR03837 (EC 1.5.1.2), encoded by PYCR3 or PYCR2 or PYCR1 or LEFTY1. KEGG R01248; MetaNetX MNXR102303. Closed in the default model.
- AKG + O2 + proline -> CO2 + succinate + trans-4-hydroxy-L-proline in the mitochondria. MAR04777 (EC 1.14.11.2), encoded by P4HA2 or P4HA1 or P4HA3. KEGG R01252; MetaNetX MNXR103186. Closed in the default model.
- NAD+ + trans-4-hydroxy-L-proline -> 2 H+ + L-1-pyrroline-3-hydroxy-5-carboxylate + NADH in the mitochondria. MAR04779 (EC 1.5.1.2), encoded by PYCR3 or PYCR2 or PYCR1 or LEFTY1. PMID 12514185, 3768405, 6250440, 675382. KEGG R03291; MetaNetX MNXR100698. Closed in the default model.
- 2 H2O + L-1-pyrroline-3-hydroxy-5-carboxylate + NAD+ -> H+ + L-erythro-4-hydroxyglutamate + NADH in the mitochondria. MAR04784 (EC 1.5.1.12), encoded by ALDH4A1. PMID 1286669, 15535970, 2211729. KEGG R04444; MetaNetX MNXR102616.
- AKG + L-erythro-4-hydroxyglutamate -> 4-hydroxy-2-oxoglutarate + glutamate in the mitochondria. MAR04786 (EC 2.6.1.1, 2.6.1.23), encoded by GOT1 or GOT2. KEGG R05052; MetaNetX MNXR109292.
- 4-hydroxy-2-oxoglutarate -> glyoxalate + pyruvate in the mitochondria. MAR04787 (EC 4.1.3.16), encoded by HOGA1. KEGG R00470; MetaNetX MNXR97219.
- 2 H+ + L-erythro-4-hydroxyglutamate + NADH -> H2O + L-4-hydroxyglutamate semialdehyde + NAD+ in the mitochondria. MAR08097 (EC 1.5.1.12), encoded by ALDH4A1. KEGG R05051; MetaNetX MNXR95015. Closed in the default model.
- L-erythro-4-hydroxyglutamate + OAA -> 4-hydroxy-2-oxoglutarate + aspartate in the mitochondria. MAR08098 (EC 2.6.1.21), encoded by GOT2. KEGG R05053; MetaNetX MNXR109293, MNXR97910.
- 2 H2O + L-1-pyrroline-3-hydroxy-5-carboxylate + NADP+ -> H+ + L-erythro-4-hydroxyglutamate + NADPH in the mitochondria. MAR04785 (EC 1.5.1.12), encoded by ALDH4A1. PMID 1286669, 2211729. KEGG R04445; MetaNetX MNXR105368. Closed in the default model.
- H+ + H2O + L-1-pyrroline-3-hydroxy-5-carboxylate -> L-4-hydroxyglutamate semialdehyde in the mitochondria. MAR08096 (EC 1.5.1.12), encoded by ALDH4A1. KEGG R04443; MetaNetX MNXR102617. Closed in the default model.
- NADP+ + trans-4-hydroxy-L-proline -> 2 H+ + L-1-pyrroline-3-hydroxy-5-carboxylate + NADPH in the mitochondria. MAR04781 (EC 1.5.1.2), encoded by PYCR3 or PYCR2 or PYCR1 or LEFTY1. PMID 12514185, 3768405, 6250440, 675382. KEGG R03293; MetaNetX MNXR100699.
- FAD + proline -> 1-pyrroline-5-carboxylate + FADH2 + H+ in the mitochondria. MAR08611 (EC 1.5.99.8), encoded by PRODH or PRODH2. KEGG R10507; MetaNetX MNXR103187. Closed in the default model.
- 1-pyrroline-5-carboxylate + H+ + ubiquinol -> proline + ubiquinone in the mitochondria. MAR03838 (EC 1.5.99.8), encoded by PRODH or PRODH2. PMID 18506409. Closed in the default model.
- 1-pyrroline-5-carboxylate + 2 H+ + NADPH -> NADP+ + proline in the mitochondria. MAR08609 (EC 1.5.1.2), encoded by PYCR3 or PYCR2 or PYCR1 or LEFTY1. KEGG R01251; MetaNetX MNXR102302. Closed in the default model.